Thiamine metabolism in Escherichia coli 0 1288
Subsystem of AGORA2 Escherichia coli 0 1288, a genome-scale metabolic model of Escherichia coli 0 1288, version 2.01. It holds 15 reactions and 22 genes.

1. 4-amino-5-hydroxymethyl-2-methylpyrimidine synthetase (AHMMPS)
   5-amino-1-(5-phospho-D-ribosyl)imidazole + H2O -> 4-Amino-5-hydroxymethyl-2-methylpyrimidine + glycolaldehyde + 0.5 O2 + phosphate  (cytosol)
   Genes: BC06_RS02270

2. hydroxymethylpyrimidine kinase (ATP) (HMPK1), EC 2.7.1.49
   4-Amino-5-hydroxymethyl-2-methylpyrimidine + ATP -> 4-Amino-2-methyl-5-phosphomethylpyrimidine + ADP + H+  (cytosol)
   Genes: BC06_RS11970

3. phosphomethylpyrimidine kinase (PMPK), EC 2.7.4.7
   4-Amino-2-methyl-5-phosphomethylpyrimidine + ATP -> 2-Methyl-4-amino-5-hydroxymethylpyrimidine diphosphate + ADP  (cytosol)
   Genes: 1005442.3.2239_18.peg

4. thiamine-phosphate diphosphorylase (TMPPP), EC 2.5.1.3
   2-Methyl-4-amino-5-hydroxymethylpyrimidine diphosphate + 4-Methyl-5-(2-phosphoethyl)-thiazole + H+ -> Diphosphate + Thiamin monophosphate  (cytosol)
   Genes: BC06_RS02275

5. Thiamin Phosphatase (THMP), EC 3.1.3.1, 3.1.3.100, 3.1.3.2
   H2O + Thiamin monophosphate -> phosphate + Thiamin  (cytosol)

6. thiamine kinase (TMK), EC 2.7.1.89
   ATP + Thiamin -> ADP + H+ + Thiamin monophosphate  (cytosol)
   Genes: BC06_RS17055 or WP_001116544.1

7. thiamine-phosphate kinase (TMPK), EC 2.7.4.16
   ATP + Thiamin monophosphate -> ADP + Thiamine diphosphate  (cytosol)
   Genes: WP_000742107.1 or BC06_RS20360

8. Thiamine-phosphate diphosphorylase (TMPPP_1)
   2-Methyl-4-amino-5-hydroxymethylpyrimidine diphosphate + 4-Methyl-5-[2-(phosphonooxy)ethyl]-1,3-thiazole-2-carboxylate + 2 H+ <-> CO2 + Diphosphate + Thiamin monophosphate  (cytosol)
   Genes: 1005442.3.4329_5.peg

9. thiaminase (TMN), EC 3.5.99.2
   H2O + Thiamin -> 4-Amino-5-hydroxymethyl-2-methylpyrimidine + 4-Methyl-5-(2-hydroxyethyl)-thiazole + H+  (cytosol)
   Genes: WP_001237072.1 or WP_000766900.1 or BC06_RS19065

10. hydroxyethylthiazole kinase (HETZK), EC 2.7.1.50
   4-Methyl-5-(2-hydroxyethyl)-thiazole + ATP -> 4-Methyl-5-(2-phosphoethyl)-thiazole + ADP + H+  (cytosol)
   Genes: BC06_RS11965 or WP_001195605.1

11. 4-amino-2-methyl-5-phosphomethylpyrimidine synthetase (AMPMS2)
   5-amino-1-(5-phospho-D-ribosyl)imidazole + H2O + NAD+ -> 4-Amino-2-methyl-5-phosphomethylpyrimidine + 2 Formate + 3 H+ + NADH  (cytosol)

12. 4-amino-2-methyl-5-phosphomethylpyrimidine synthetase (AMPMS3)
   5-amino-1-(5-phospho-D-ribosyl)imidazole + S-Adenosyl-L-methionine -> 4-Amino-2-methyl-5-phosphomethylpyrimidine + carbon monoxide + 5-Deoxyadenosine + Formate + 2 H+ + L-methionine  (cytosol)
   Genes: 1005442.3.4330_16.peg

13. tRNA uracil 4-sulfurtransferase (THII)
   Adenylyl-[ThiS protein] + S-sulfanylcysteine-[IscS protein] + NADPH <-> AMP + HS-[IscS protein] + NADP+ + Thiocarboxy-[ThiS protein]  (cytosol)
   Genes: 1005442.3.423_21.peg

14. Thiazole synthase (DXYTST)
   1-deoxy-D-xylulose 5-phosphate + Iminoglycine + Thiocarboxy-[ThiS protein] <-> 2-[(2R,5Z)-2-Carboxy-4-methylthiazol-5(2H)-ylidene]ethyl phosphate + 2 H2O + H+ + [ThiS protein]  (cytosol)
   Genes: 1005442.3.4326.peg

15. thiazole phosphate synthesis (THZPSN)
   ATP + L-cysteine + 1-deoxy-D-xylulose 5-phosphate + L-tyrosine -> 4-Hydroxy-benzyl alcohol + 4-Methyl-5-(2-phosphoethyl)-thiazole + L-alanine + AMP + CO2 + H2O + H+ + Diphosphate  (cytosol)
   Genes: (BC06_RS02285 or WP_001166230.1) and BC06_RS02290 and unknown genes and WP_000144605.1 and BC06_RS02280